Model Exported from COBRA Toolbox (duartetorreserick/Genome-scale_metabolic_reconstruction): Exchange and demand reactions
Organism: an organism or community that the file does not name
60 reactions.

Boundary reactions, extracellular space, both ways: stearate; L-histidine; glycine; succinate; L-lysine; L-proline; L-ascorbate; hydrogencarbonate; citrate; L-isoleucine; beta-D-fructofuranose; L-phenylalanine; sulfate; L-valine; pyridoxal 5'-phosphate; (S)-malate; phosphate; linoleate; H2O; L-leucine; L-aspartate; CO2; oxygen; L-serine; L-asparagine; L-tyrosine; L-methionine; nitrate; FAD; S-adenosyl-L-homocysteine; choline; L-glutamate; L-glutamine; palmitate; beta-D-glucopyranose; L-arginine; oxaloacetate; L-threonine; L-cysteine; L-alanine; 5,6,7,8-tetrahydrofolate; L-tryptophan; oleate; H+; sucrose; myo-inositol.

Boundary reactions, cytosol, enters the system: hn; RedPlastocyanins.

Boundary reactions, extracellular space, enters the system: OxiPlastocyanins.

Boundary reactions, extracellular space, leaves the system: RedPlastocyanins.

Boundary reactions, cytosol, leaves the system: OxiPlastocyanins; linamarin; lotaustralin; Jasmonoyl-Isoleucines; a jasmonate-valine; 4-hydroxybutanoic acid; (3R, 7S)-12COOH-JA-Ile; cis-12-hydroxyjasmonate 12-O-β-D-glucoside.

Boundary reactions, cytosol, both ways: jasmonic acid; (+)-7-epi-jasmonoyl-L-isoleucine.